De Novo Triacylglycerol Biosynthesis TG(18:1(9Z)/15:0/18:1(9Z)) (SMP0154992)

Organism: Bos taurus
Category: Metabolite Pathway / Metabolic
Propagated by homology from SMP0022151

Description
A triglyceride (TG, triacylglycerol, TAG, or triacylglyceride) is an ester derived from glycerol and three fatty acids. Triglycerides are the main constituents of body fat in humans and other animals, as well as vegetable fat. They are also present in the blood to enable the bidirectional transference of adipose fat and blood glucose from the liver, and are a major component of human skin oils. (Wikipedia) De novo biosynthesis of triglycerides is also known as the phosphatidic acid pathway, and it is mainly associated with the liver and adipose tissue. All membrane-localized enzymes are coloured dark green in the image. First, dihydroxyacetone phosphate (or glycerone phosphate) from glycolysis is used by the cytosolic enzyme glycerol-3-phosphate dehydrogenase [NAD(+)] to synthesize sn-glycerol 3-phosphate. Second, the mitochondrial outer membrane enzyme glycerol-3-phosphate acyltransferase esterifies an acyl-group to the sn-1 position of sn-glycerol 3-phosphate to form 1-acyl-sn-glycerol 3-phosphate (lysophosphatidic acid or LPA). The next three steps are localized to the endoplasmic reticulum membrane. The enzyme 1-acyl-sn-glycerol-3-phosphate acyltransferase converts LPA into phosphatidic acid (1,2-diacyl-sn-glycerol 3-phosphate) by esterifying an acyl-group to the sn-2 position of the glycerol backbone. Next, magnesium-dependent phosphatidate phosphatase catalyzes the conversion of phosphatidic acid into diacylglycerol. Last, the enzyme diacylglycerol O-acyltransferase synthesizes triacylglycerol from diacylglycerol and a fatty acyl-CoA.

References
PMID 16305752, PMID 16276094, PMID 11860120, PMID 19393038, PMID 11827942, PMID 12077321